Shewanella_SEED_model (Waschina/gapseqEval): Inositol phosphate metabolism
Organism: an organism or community that the file does not name
8 reactions and 6 genes.
The model file names no subsystems; reactions are grouped by the subsystem or pathway that their identifiers have in BiGG, VMH, KEGG or MetaCyc, so a group may be only a fragment of its pathway.

1. 1D myo Inositol 1 phosphate phosphohydrolase (rxn00881_c0), EC 3.1.3.25
   H2O + Inositol 1-phosphate → Phosphate + L-Inositol  (cytosol_0)
   Genes: 6666666.524381.peg.2205

2. 1-phosphatidyl-1D-myo-inositol-3,4-bisphosphate 4-phosphohydrolase (rxn07230_c0), EC 3.1.3.66
   H2O + 1-Phosphatidyl-1D-myo-inositol 3,4-bisphosphate ⇌ Phosphate + H+ + 1-Phosphatidyl-1D-myo-inositol 3-phosphate  (cytosol_0)
   Genes: 6666666.524381.peg.1612 or 6666666.524381.peg.181

3. D-myo-Inositol-3,4-bisphosphate 4-phosphohydrolase (rxn03035_c0), EC 3.1.3.66
   H2O + Inositol 3,4-bisphosphate ⇌ Phosphate + 2 H+ + Inositol 3-phosphate  (cytosol_0)
   Genes: 6666666.524381.peg.181 or 6666666.524381.peg.1612

4. myo inositol hexakisphosphate 4 phosphohydrolase (rxn02418_c0), EC 3.1.3.26, 3.1.3.62
   H2O + Phytate ⇌ Phosphate + H+ + Inositol 1,2,3,5,6-pentakisphosphate  (cytosol_0)
   Genes: 6666666.524381.peg.1191

5. 1D myo Inositol 4 phosphate phosphohydrolase (rxn00882_c0), EC 3.1.3.25
   H2O + Inositol 4-phosphate → Phosphate + L-Inositol  (cytosol_0)
   Genes: 6666666.524381.peg.2205

6. ATP:1D-myo-inositol-1,4,5-trisphosphate 3-phosphotransferase (rxn02460_c0), EC 2.7.1.127
   ATP + Ins(1,4,5)P3 ⇌ ADP + Inositol 1,3,4,5-tetrakisphosphate  (cytosol_0)
   Genes: 6666666.524381.peg.2732

7. D-myo-Inositol 1,3,4,5-tetrakisphosphate 5-phosphohydrolase (rxn02458_c0), EC 3.1.3.56
   H2O + Inositol 1,3,4,5-tetrakisphosphate ⇌ Phosphate + H+ + Inositol 1,3,4-trisphosphate  (cytosol_0)
   Genes: 6666666.524381.peg.3492

8. D-myo-Inositol-1,4,5-trisphosphate 5-phosphohydrolase (rxn02435_c0), EC 3.1.3.56, 3.1.3.56-
   H2O + Ins(1,4,5)P3 ⇌ Phosphate + H+ + Inositol 1,4-bisphosphate  (cytosol_0)
   Genes: 6666666.524381.peg.3492

Genes: 6666666.524381.peg.2205, 6666666.524381.peg.1612, 6666666.524381.peg.181, 6666666.524381.peg.1191, 6666666.524381.peg.3492, 6666666.524381.peg.2732